One subsystem of AGORA2 Campylobacter jejuni subsp jejuni 1997 7, a genome-scale metabolic model of Campylobacter jejuni subsp jejuni 1997 7, version 2.01: 17 reactions and 7 genes.

reaction | equation | compartment | EC | gene rule | PMID
8-amino-7-oxononanoate synthase | L-alanine + proton + Pimeloyl-CoA <-> 8-Amino-7-oxononanoate + Carbon dioxide + Coenzyme A | cytosol | 2.3.1.47 | - | -
adenosylmethionine-8-amino-7-oxononanoate transaminase | 8-Amino-7-oxononanoate + S-Adenosyl-L-methionine <-> S-Adenosyl-4-methylthio-2-oxobutanoate + 7,8-Diaminononanoate | cytosol | 2.6.1.62 | 889223.3.583.peg | -
dethiobiotin synthase | ATP + Carbon dioxide + 7,8-Diaminononanoate -> ADP + Dethiobiotin + 3 proton + hydrogenphosphate | cytosol | 6.3.3.3 | 889223.3.584.peg | -
Biotin synthase | S-Adenosyl-L-methionine + Dethiobiotin + Sulfur -> Biotin + 5-Deoxyadenosine + proton + L-methionine | cytosol | 2.8.1.6 | 889223.3.232.peg | -
Biotin sulfoxide reductase | d-biotin d-sulfoxide + proton + Nicotinamide adenine dinucleotide - reduced -> Biotin + Water + Nicotinamide adenine dinucleotide | cytosol | 1.-.-.- | CJE21_RS01655 | -
Biotin sulfoxide reductase | d-biotin d-sulfoxide + proton + Nicotinamide adenine dinucleotide phosphate - reduced -> Biotin + Water + Nicotinamide adenine dinucleotide phosphate | cytosol | 1.-.-.- | CJE21_RS01655 | -
biotin-carboxyl-carrier-protein:carbon-dioxide ligase (ADP-forming) | Holocarboxylase (biotin covalent bound to Lys residue of apoC) + ATP + Bicarbonate -> ADP + Carboxybiotin-carboxyl-carrier protein + proton + hydrogenphosphate | cytosol | - | unknown genes and CJE21_RS06035 and CJE21_RS06040 | -
Malonyl-CoA methyltransferase BioC | S-Adenosyl-L-methionine + Malonyl-CoA -> S-Adenosyl-L-homocysteine + Malonyl-CoA methyl ester | cytosol | 2.1.1.197 | - | -
Malonyl-CoA condensation catalyzed by FabH | proton + Malonyl-[acyl-carrier protein] + Malonyl-CoA methyl ester -> 3-ketoglutaryl-ACP methyl ester + Carbon dioxide + Coenzyme A | cytosol | - | - | -
3-ketoacyl-ACP-reductase (FabG) | 3-ketoglutaryl-ACP methyl ester + proton + Nicotinamide adenine dinucleotide phosphate - reduced -> 3-hydroxyglutaryl-ACP methyl ester + Nicotinamide adenine dinucleotide phosphate | cytosol | - | - | -
3-hydroxyacyl-ACP-dehydratase (FabZ) | 3-hydroxyglutaryl-ACP methyl ester -> Enoylglutaryl-ACP methyl ester + Water | cytosol | - | - | -
Enoyl-ACP-reductase (FabI) | Enoylglutaryl-ACP methyl ester + proton + Nicotinamide adenine dinucleotide phosphate - reduced -> Glutaryl-ACP methyl ester + Nicotinamide adenine dinucleotide phosphate | cytosol | - | - | -
Glutaryl-ACP condensation catalyzed by FabB or FabF | Glutaryl-ACP methyl ester + proton + Malonyl-[acyl-carrier protein] -> 3-ketopimeloyl-ACP methyl ester + acyl carrier protein + Carbon dioxide | cytosol | - | - | -
3-ketoacyl-ACP-reductase (FabG) | 3-ketopimeloyl-ACP methyl ester + proton + Nicotinamide adenine dinucleotide phosphate - reduced -> 3-hydroxypimeloyl-ACP methyl ester + Nicotinamide adenine dinucleotide phosphate | cytosol | - | - | -
3-hydroxyacyl-ACP-dehydratase (FabZ) | 3-hydroxypimeloyl-ACP methyl ester -> Enoylpimeloyl-ACP methyl ester + Water | cytosol | - | - | -
Enoyl-ACP-reductase (FabI) | Enoylpimeloyl-ACP methyl ester + proton + Nicotinamide adenine dinucleotide phosphate - reduced -> Nicotinamide adenine dinucleotide phosphate + Pimeloyl-ACP methyl ester | cytosol | - | - | -
Cleavage of ester from pimeloyl-ACP methyl ester (BioH) | Water + Pimeloyl-ACP methyl ester -> proton + methanol + Pimeloyl-ACP | cytosol | 3.1.1.85 | 889223.3.581_7.peg | -

Subsystem: Biotin metabolism